AGORA2 Escherichia coli O111 H11 str CFSAN001630: Butanoate metabolism
Organism: Escherichia coli O111 H11 str CFSAN001630
7 reactions and 7 genes.

1. (S)-3-Hydroxybutanoyl-coa[c] 3-epimerase, EC 5.1.2.3
   (S)-3-hydroxybutanoyl-CoA(4-) <-> (R)-3-hydroxybutanoyl-CoA(4-)  (cytosol)
   Genes: CFSAN001630_RS04025 or CFSAN001630_RS17630

2. (R)-3-Hydroxybutanoate:NAD+ oxidoreductase, EC 1.1.1.30
   (R)-3-hydroxybutyrate + Nicotinamide adenine dinucleotide <-> Acetoacetate + proton + Nicotinamide adenine dinucleotide - reduced  (cytosol)
   Genes: CFSAN001630_RS20390

3. glutaryl-CoA dehydrogenase, EC 1.3.8.6
   Flavin adenine dinucleotide oxidized + glutaryl-CoA(5-) + proton -> crotonoyl-CoA(4-) + Carbon dioxide + Flavin adenine dinucleotide reduced  (cytosol)

4. acyl-CoA dehydrogenase (butanoyl-CoA), EC 1.3.8.1
   crotonoyl-CoA(4-) + proton + Nicotinamide adenine dinucleotide - reduced <-> Butanoyl-CoA + Nicotinamide adenine dinucleotide  (cytosol)
   Genes: CFSAN001630_RS19780

5. malate decarboxylating oxidoreductase (decarboxylating), EC 1.1.1.83
   D-Malate + Nicotinamide adenine dinucleotide -> Carbon dioxide + Nicotinamide adenine dinucleotide - reduced + Pyruvate  (cytosol)
   Genes: CFSAN001630_RS02790 and CFSAN001630_RS02790

6. succinate-semialdehyde dehydrogenase (NAD), reversible, EC 1.2.1.16, 1.2.1.24
   Water + Nicotinamide adenine dinucleotide + Succinic semialdehyde <-> 2 proton + Nicotinamide adenine dinucleotide - reduced + Succinate  (cytosol)
   Genes: CFSAN001630_RS08920

7. succinate-semialdehyde dehydrogenase (NADP), reversible, EC 1.2.1.16
   Water + Nicotinamide adenine dinucleotide phosphate + Succinic semialdehyde <-> 2 proton + Nicotinamide adenine dinucleotide phosphate - reduced + Succinate  (cytosol)
   Genes: CFSAN001630_RS26200